A KEGG organism pathway
Organism: Proteiniclasticum sp. QWL-01 (Prokaryotes > Bacteria > Clostridia > Proteiniclasticum)
Derived from the reference map by orthology, which does not show that the pathway is active here.
Only part of this genome's gene assignments is listed here.

Reaction sequence 1
Step 1: Glycerone phosphate <=> D-Glyceraldehyde 3-phosphate. D-Glyceraldehyde 3-phosphate <=> Glycerone phosphate (R01015, EC 5.3.1.1). Catalysed by triosephosphate isomerase (TIM): tpiA (P6M73_05630).
Step 2: D-Glyceraldehyde 3-phosphate <=> 3-Phospho-D-glyceroyl phosphate. D-Glyceraldehyde 3-phosphate + Orthophosphate + NAD+ <=> 3-Phospho-D-glyceroyl phosphate + NADH + H+ (R01061, EC 1.2.1.12, 1.2.1.59). Catalysed by glyceraldehyde 3-phosphate dehydrogenase (phosphorylating): gap (P6M73_05620); glyceraldehyde-3-phosphate dehydrogenase (NAD(P)+) (phosphorylating): gap (P6M73_14275). Alternatively: D-Glyceraldehyde 3-phosphate + Orthophosphate + NADP+ <=> 3-Phospho-D-glyceroyl phosphate + NADPH + H+ (R01063, EC 1.2.1.59). Catalysed by glyceraldehyde-3-phosphate dehydrogenase (NAD(P)+) (phosphorylating): gap.
Step 3: 3-Phospho-D-glyceroyl phosphate <=> 3-Phospho-D-glycerate. ATP + 3-Phospho-D-glycerate <=> ADP + 3-Phospho-D-glyceroyl phosphate (R01512, EC 2.7.2.3). Catalysed by phosphoglycerate kinase: P6M73_05625.
Step 4: 3-Phospho-D-glycerate <=> 2-Phospho-D-glycerate. 2-Phospho-D-glycerate <=> 3-Phospho-D-glycerate (R01518, EC 5.4.2.11, 5.4.2.12). Catalysed by 2,3-bisphosphoglycerate-dependent phosphoglycerate mutase: P6M73_14890; 2,3-bisphosphoglycerate-independent phosphoglycerate mutase: gpmI (P6M73_05635); 2,3-bisphosphoglycerate-independent phosphoglycerate mutase: apgM (P6M73_02165).
Step 5: 2-Phospho-D-glycerate <=> Phosphoenolpyruvate. 2-Phospho-D-glycerate <=> Phosphoenolpyruvate + H2O (R00658, EC 4.2.1.11). Catalysed by enolase 1/2/3: eno (P6M73_05640).
Step 6: Phosphoenolpyruvate => Pyruvate. ATP + Pyruvate <=> ADP + Phosphoenolpyruvate (R00200, EC 2.7.1.40). Catalysed by pyruvate kinase: pyk (P6M73_04060).

Reaction sequence 2 (genes listed for only part of it)
Step 1: L-Aspartate => 4-Phospho-L-aspartate. Reaction R00480.
Step 2: 4-Phospho-L-aspartate => L-Aspartate 4-semialdehyde. L-Aspartate 4-semialdehyde + Orthophosphate + NADP+ <=> 4-Phospho-L-aspartate + NADPH + H+ (R02291, EC 1.2.1.11). Catalysed by aspartate-semialdehyde dehydrogenase: P6M73_03845.
Step 3: L-Aspartate 4-semialdehyde => (2S,4S)-4-Hydroxy-2,3,4,5-tetrahydrodipicolinate. L-Aspartate 4-semialdehyde + Pyruvate <=> (2S,4S)-4-Hydroxy-2,3,4,5-tetrahydrodipicolinate + H2O (R10147, EC 4.3.3.7). Catalysed by 4-hydroxy-tetrahydrodipicolinate synthase: dapA (P6M73_03840).
Step 4: (2S,4S)-4-Hydroxy-2,3,4,5-tetrahydrodipicolinate => 2,3,4,5-Tetrahydrodipicolinate. 2,3,4,5-Tetrahydrodipicolinate + NAD+ + H2O <=> (2S,4S)-4-Hydroxy-2,3,4,5-tetrahydrodipicolinate + NADH + H+ (R04198, EC 1.17.1.8). Catalysed by 4-hydroxy-tetrahydrodipicolinate reductase: dapB (P6M73_03835). Alternatively: 2,3,4,5-Tetrahydrodipicolinate + NADP+ + H2O <=> (2S,4S)-4-Hydroxy-2,3,4,5-tetrahydrodipicolinate + NADPH + H+ (R04199, EC 1.17.1.8). Catalysed by 4-hydroxy-tetrahydrodipicolinate reductase: dapB.
Step 5: 2,3,4,5-Tetrahydrodipicolinate => N-Succinyl-2-L-amino-6-oxoheptanedioate. Succinyl-CoA + 2,3,4,5-Tetrahydrodipicolinate + H2O <=> CoA + N-Succinyl-2-L-amino-6-oxoheptanedioate (R04365, EC 2.3.1.117). Catalysed by 2,3,4,5-tetrahydropyridine-2,6-dicarboxylate N-succinyltransferase: dapD (P6M73_03830).
Step 6: N-Succinyl-2-L-amino-6-oxoheptanedioate => N-Succinyl-LL-2,6-diaminoheptanedioate. Reaction R04475.
Step 7: N-Succinyl-LL-2,6-diaminoheptanedioate => LL-2,6-Diaminoheptanedioate. Reaction R02734.
Step 8: LL-2,6-Diaminoheptanedioate <=> meso-2,6-Diaminoheptanedioate (R02735, EC 5.1.1.7). Catalysed by diaminopimelate epimerase: dapF (P6M73_03850).
Step 9: meso-2,6-Diaminoheptanedioate => L-Lysine. meso-2,6-Diaminoheptanedioate <=> L-Lysine + CO2 (R00451, EC 4.1.1.20). Catalysed by diaminopimelate decarboxylase: lysA (P6M73_03860).

Reaction sequence 3
Step 1: D-Fructose 6-phosphate + D-Glyceraldehyde 3-phosphate <=> D-Erythrose 4-phosphate + D-Xylulose 5-phosphate (R01067, EC 2.2.1.1). Catalysed by transketolase: tkt (P6M73_06845).
Step 2: D-Erythrose 4-phosphate + D-Fructose 6-phosphate <=> Sedoheptulose 7-phosphate + D-Glyceraldehyde 3-phosphate. Sedoheptulose 7-phosphate + D-Glyceraldehyde 3-phosphate <=> D-Erythrose 4-phosphate + D-Fructose 6-phosphate (R08575, EC 2.2.1.2). Catalysed by transaldolase: fsa (P6M73_10170).
Step 3: Sedoheptulose 7-phosphate + D-Glyceraldehyde 3-phosphate <=> D-Ribose 5-phosphate + D-Xylulose 5-phosphate (R01641, EC 2.2.1.1). Catalysed by transketolase: tkt.
Step 4: D-Xylulose 5-phosphate <=> D-Ribulose 5-phosphate. D-Ribulose 5-phosphate <=> D-Xylulose 5-phosphate (R01529, EC 5.1.3.1). Catalysed by ribulose-phosphate 3-epimerase: rpe (P6M73_07205).
Step 5: D-Ribulose 5-phosphate <=> D-Ribose 5-phosphate. D-Ribose 5-phosphate <=> D-Ribulose 5-phosphate (R01056, EC 5.3.1.6). Catalysed by ribose 5-phosphate isomerase B: rpiB (P6M73_14260).

Reaction sequence 4 (genes listed for only part of it)
Step 1: L-Glutamate => N-Acetyl-L-glutamate. Acetyl-CoA + L-Glutamate <=> CoA + N-Acetyl-L-glutamate (R00259, EC 2.3.1.1). Catalysed by glutamate N-acetyltransferase / amino-acid N-acetyltransferase: argJ (P6M73_00550).
Step 2: N-Acetyl-L-glutamate => N-Acetyl-L-glutamate 5-phosphate. ATP + N-Acetyl-L-glutamate <=> ADP + N-Acetyl-L-glutamate 5-phosphate (R02649, EC 2.7.2.8). Catalysed by acetylglutamate kinase: argB (P6M73_00555).
Step 3: N-Acetyl-L-glutamate 5-phosphate => N-Acetyl-L-glutamate 5-semialdehyde. N-Acetyl-L-glutamate 5-semialdehyde + Orthophosphate + NADP+ <=> N-Acetyl-L-glutamate 5-phosphate + NADPH + H+ (R03443, EC 1.2.1.38). Catalysed by N-acetyl-gamma-glutamyl-phosphate reductase: argC (P6M73_00545).
Step 4: N-Acetyl-L-glutamate 5-semialdehyde => N-Acetylornithine. Reaction R02283.
Step 5: N-Acetylornithine => L-Ornithine. N-Acetylornithine + L-Glutamate <=> L-Ornithine + N-Acetyl-L-glutamate (R02282, EC 2.3.1.35). Catalysed by glutamate N-acetyltransferase / amino-acid N-acetyltransferase: argJ.

Reaction sequence 5
Step 1: L-Serine => O-Acetyl-L-serine. L-Serine + Acetyl-CoA <=> O-Acetyl-L-serine + CoA (R00586, EC 2.3.1.30). Catalysed by serine O-acetyltransferase: cysE (P6M73_02550).
Step 2: O-Acetyl-L-serine + Hydrogen sulfide => L-Cysteine. O-Acetyl-L-serine + Hydrogen sulfide <=> L-Cysteine + Acetate (R00897, EC 2.5.1.47). Catalysed by cysteine synthase: cysK (P6M73_02545).

Reaction sequence 6 (genes listed for only part of it)
Step 1: L-Glutamate => L-Glutamyl 5-phosphate. ATP + L-Glutamate <=> ADP + L-Glutamyl 5-phosphate (R00239, EC 2.7.2.11). Catalysed by glutamate 5-kinase: proB (P6M73_12780).
Step 2: L-Glutamyl 5-phosphate => L-Glutamate 5-semialdehyde. Reaction R03313.
Step 3: L-Glutamate 5-semialdehyde => (S)-1-Pyrroline-5-carboxylate. L-Glutamate 5-semialdehyde <=> (S)-1-Pyrroline-5-carboxylate + H2O (R03314). Non-enzymatic.
Step 4: (S)-1-Pyrroline-5-carboxylate => L-Proline. L-Proline + NADP+ <=> (S)-1-Pyrroline-5-carboxylate + NADPH + H+ (R01251, EC 1.5.1.2). Catalysed by pyrroline-5-carboxylate reductase: proC (P6M73_11780).

Reaction sequence 7 (genes listed for only part of it)
Step 1: Pyruvate => (S)-2-Acetolactate. (S)-2-Acetolactate + CO2 <=> 2 Pyruvate (R00226, EC 2.2.1.6). Catalysed by acetolactate synthase I/II/III large subunit: ilvB (P6M73_07430).
Step 2: (S)-2-Acetolactate <=> 3-Hydroxy-3-methyl-2-oxobutanoic acid (R05071, EC 1.1.1.86). Catalysed by ketol-acid reductoisomerase: ilvC (P6M73_07420).
Step 3: 3-Hydroxy-3-methyl-2-oxobutanoic acid => (R)-2,3-Dihydroxy-3-methylbutanoate. (R)-2,3-Dihydroxy-3-methylbutanoate + NADP+ <=> 3-Hydroxy-3-methyl-2-oxobutanoic acid + NADPH + H+ (R04440, EC 1.1.1.86). Catalysed by ketol-acid reductoisomerase: ilvC.
- Alternative to steps 2-3: (S)-2-Acetolactate => (R)-2,3-Dihydroxy-3-methylbutanoate. (R)-2,3-Dihydroxy-3-methylbutanoate + NADP+ <=> (S)-2-Acetolactate + NADPH + H+ (R04439, EC 1.1.1.86). Catalysed by ketol-acid reductoisomerase: ilvC.
Step 4: (R)-2,3-Dihydroxy-3-methylbutanoate => 3-Methyl-2-oxobutanoic acid. (R)-2,3-Dihydroxy-3-methylbutanoate <=> 3-Methyl-2-oxobutanoic acid + H2O (R04441, EC 4.2.1.9). Catalysed by dihydroxy-acid dehydratase: ilvD (P6M73_07425).
Step 5: 3-Methyl-2-oxobutanoic acid <=> L-Valine. Reaction R01214.
Step 6: New starting compound: 2-Oxobutanoate => (S)-2-Aceto-2-hydroxybutanoate. Pyruvate + 2-Oxobutanoate <=> (S)-2-Aceto-2-hydroxybutanoate + CO2 (R08648, EC 2.2.1.6). Catalysed by acetolactate synthase I/II/III large subunit: ilvB.
Step 7: (S)-2-Aceto-2-hydroxybutanoate <=> (R)-3-Hydroxy-3-methyl-2-oxopentanoate (R05069, EC 1.1.1.86). Catalysed by ketol-acid reductoisomerase: ilvC.
Step 8: (R)-3-Hydroxy-3-methyl-2-oxopentanoate => (R)-2,3-Dihydroxy-3-methylpentanoate. (R)-2,3-Dihydroxy-3-methylpentanoate + NADP+ <=> (R)-3-Hydroxy-3-methyl-2-oxopentanoate + NADPH + H+ (R05068, EC 1.1.1.86). Catalysed by ketol-acid reductoisomerase: ilvC.
Step 9: (R)-2,3-Dihydroxy-3-methylpentanoate => (S)-3-Methyl-2-oxopentanoic acid. (R)-2,3-Dihydroxy-3-methylpentanoate <=> (S)-3-Methyl-2-oxopentanoic acid + H2O (R05070, EC 4.2.1.9). Catalysed by dihydroxy-acid dehydratase: ilvD.
Step 10: (S)-3-Methyl-2-oxopentanoic acid <=> L-Isoleucine. Reaction R02199.

Reaction sequence 8 (genes listed for only part of it)
Step 1: Phosphoenolpyruvate + D-Erythrose 4-phosphate => 2-Dehydro-3-deoxy-D-arabino-heptonate 7-phosphate. Phosphoenolpyruvate + D-Erythrose 4-phosphate + H2O <=> 2-Dehydro-3-deoxy-D-arabino-heptonate 7-phosphate + Orthophosphate (R01826, EC 2.5.1.54). Catalysed by 3-deoxy-7-phosphoheptulonate synthase: aroF (P6M73_05010).
Step 2: 2-Dehydro-3-deoxy-D-arabino-heptonate 7-phosphate => 3-Dehydroquinate. 2-Dehydro-3-deoxy-D-arabino-heptonate 7-phosphate <=> 3-Dehydroquinate + Orthophosphate (R03083, EC 4.2.3.4). Catalysed by 3-dehydroquinate synthase: aroB (P6M73_05015).
Step 3: 3-Dehydroquinate => 3-Dehydroshikimate. 3-Dehydroquinate <=> 3-Dehydroshikimate + H2O (R03084, EC 4.2.1.10). Catalysed by 3-dehydroquinate dehydratase II: aroQ (P6M73_05035).
Step 4: 3-Dehydroshikimate => Shikimate. Reaction R02413.
Step 5: Shikimate => Shikimate 3-phosphate. Reaction R02412.
Step 6: Shikimate 3-phosphate => 5-O-(1-Carboxyvinyl)-3-phosphoshikimate. Phosphoenolpyruvate + Shikimate 3-phosphate <=> Orthophosphate + 5-O-(1-Carboxyvinyl)-3-phosphoshikimate (R03460, EC 2.5.1.19). Catalysed by 3-phosphoshikimate 1-carboxyvinyltransferase: aroA (P6M73_05020).
Step 7: 5-O-(1-Carboxyvinyl)-3-phosphoshikimate => Chorismate. 5-O-(1-Carboxyvinyl)-3-phosphoshikimate <=> Chorismate + Orthophosphate (R01714, EC 4.2.3.5). Catalysed by chorismate synthase: aroC (P6M73_05025).

Reaction sequence 9 (genes listed for only part of it)
Step 1: L-Aspartate => 4-Phospho-L-aspartate. Reaction R00480.
Step 2: 4-Phospho-L-aspartate => L-Aspartate 4-semialdehyde. Reaction R02291 (P6M73_03845), as in step 2 of reaction sequence 2.
Step 3: L-Aspartate 4-semialdehyde => L-Homoserine. Reaction R01773 or R01775.
Step 4: L-Homoserine => O-Phospho-L-homoserine. ATP + L-Homoserine <=> ADP + O-Phospho-L-homoserine (R01771, EC 2.7.1.39). Catalysed by homoserine kinase: P6M73_14725.
Step 5: O-Phospho-L-homoserine => L-Threonine. O-Phospho-L-homoserine + H2O <=> L-Threonine + Orthophosphate (R01466, EC 4.2.3.1). Catalysed by threonine synthase: thrC (P6M73_14730).

Further reactions
- L-Threonine => 2-Oxobutanoate. L-Threonine <=> 2-Oxobutanoate + Ammonia (R00996, EC 4.3.1.19). Catalysed by threonine dehydratase: ilvA (P6M73_07435).
- L-Methionine => S-Adenosyl-L-methionine. Orthophosphate + Diphosphate + S-Adenosyl-L-methionine <=> ATP + L-Methionine + H2O (R00177, EC 2.5.1.6). Catalysed by S-adenosylmethionine synthetase: metK (P6M73_04715), metK (P6M73_06480).
- L-Arginine => L-Ornithine + Urea. L-Arginine + H2O <=> L-Ornithine + Urea (R00551, EC 3.5.3.1). Catalysed by arginase: rocF (P6M73_06525).
- D-Fructose 6-phosphate <=> D-Fructose 1,6-bisphosphate. ATP + D-Fructose 6-phosphate <=> ADP + D-Fructose 1,6-bisphosphate (R00756, EC 2.7.1.11). Catalysed by 6-phosphofructokinase 1: pfkA (P6M73_04055); ATP-dependent phosphofructokinase / diphosphate-dependent phosphofructokinase: P6M73_05575, P6M73_14045.
- D-Fructose 1,6-bisphosphate <=> D-Glyceraldehyde 3-phosphate. D-Fructose 1,6-bisphosphate <=> Glycerone phosphate + D-Glyceraldehyde 3-phosphate (R01068, EC 4.1.2.13). Catalysed by fructose-bisphosphate aldolase, class I: P6M73_00775.
- (R)-2-Methylmalate => 2-Methylmaleate. (R)-2-Methylmalate <=> 2-Methylmaleate + H2O (R03896, EC 4.2.1.35). Catalysed by 3-isopropylmalate/(R)-2-methylmalate dehydratase large subunit: leuC (P6M73_00975).
- 2-Methylmaleate => D-erythro-3-Methylmalate. 2-Methylmaleate + H2O <=> D-erythro-3-Methylmalate (R03898, EC 4.2.1.35). Catalysed by 3-isopropylmalate/(R)-2-methylmalate dehydratase large subunit: leuC.
- D-erythro-3-Methylmalate => 2-Oxobutanoate. 2-Oxobutanoate + CO2 + NADH + H+ <=> D-erythro-3-Methylmalate + NAD+ (R00994, EC 1.1.1.85). Catalysed by 3-isopropylmalate dehydrogenase: leuB (P6M73_00965).
- 3-Phosphonooxypyruvate <=> O-Phospho-L-serine. O-Phospho-L-serine + 2-Oxoglutarate <=> 3-Phosphonooxypyruvate + L-Glutamate (R04173, EC 2.6.1.52). Catalysed by phosphoserine aminotransferase: serC (P6M73_01200).
- Chorismate <=> Prephenate (R01715, EC 5.4.99.5). Catalysed by chorismate mutase: aroH (P6M73_08945).
- Phenylpyruvate => L-Phenylalanine. L-Phenylalanine + 2-Oxoglutarate <=> Phenylpyruvate + L-Glutamate (R00694, EC 2.6.1.1). Catalysed by aspartate aminotransferase: P6M73_14585; aspartate aminotransferase: P6M73_13805.
- 3-(4-Hydroxyphenyl)pyruvate => L-Tyrosine. L-Tyrosine + 2-Oxoglutarate <=> 3-(4-Hydroxyphenyl)pyruvate + L-Glutamate (R00734, EC 2.6.1.1). Catalysed by aspartate aminotransferase: P6M73_14585; aspartate aminotransferase: P6M73_13805.
- 3-Methyl-2-oxobutanoic acid => alpha-Isopropylmalate. alpha-Isopropylmalate + CoA <=> Acetyl-CoA + 3-Methyl-2-oxobutanoic acid + H2O (R01213, EC 2.3.3.13). Catalysed by 2-isopropylmalate synthase: P6M73_00980.
- alpha-Isopropylmalate => (2R,3S)-3-Isopropylmalate. (2R,3S)-3-Isopropylmalate <=> alpha-Isopropylmalate (R10170, EC 4.2.1.33). Catalysed by 3-isopropylmalate/(R)-2-methylmalate dehydratase large subunit: leuC.
- (2R,3S)-3-Isopropylmalate => 4-Methyl-2-oxopentanoate. (2R,3S)-3-Isopropylmalate + NAD+ <=> 4-Methyl-2-oxopentanoate + CO2 + NADH + H+ (R10052, EC 1.1.1.85). Catalysed by 3-isopropylmalate dehydrogenase: leuB.
- L-Aspartate <=> Oxaloacetate. L-Aspartate + 2-Oxoglutarate <=> Oxaloacetate + L-Glutamate (R00355, EC 2.6.1.1). Catalysed by aspartate aminotransferase: P6M73_14585; aspartate aminotransferase: P6M73_13805.
- L-Aspartate => L-Asparagine. ATP + L-Aspartate + Ammonia <=> AMP + Diphosphate + L-Asparagine (R00483, EC 6.3.1.1). Catalysed by aspartate--ammonia ligase: asnA (P6M73_09880).
- L-Glutamine => L-Glutamate. 2 L-Glutamate + NADP+ <=> L-Glutamine + 2-Oxoglutarate + NADPH + H+ (R00114, EC 1.4.1.13). Catalysed by glutamate synthase (NADPH) small chain: gltA (P6M73_13635).
- L-Threonine <=> Glycine. L-Threonine <=> Glycine + Acetaldehyde (R00751, EC 4.1.2.48). Catalysed by threonine aldolase: ltaE (P6M73_01115).
- Glycine <=> L-Serine. 5,10-Methylenetetrahydrofolate + Glycine + H2O <=> Tetrahydrofolate + L-Serine (R00945, EC 2.1.2.1). Catalysed by glycine hydroxymethyltransferase: glyA (P6M73_07740).
- L-Serine => Pyruvate. L-Serine <=> Pyruvate + Ammonia (R00220, EC 4.3.1.17, 4.3.1.19). Catalysed by L-serine dehydratase: sdaAB (P6M73_05490), sdaAA (P6M73_05495); threonine dehydratase: ilvA.
- (S)-1-Pyrroline-5-carboxylate => L-Proline. L-Proline + NAD+ <=> (S)-1-Pyrroline-5-carboxylate + NADH + H+ (R01248, EC 1.5.1.2). Catalysed by pyrroline-5-carboxylate reductase: proC.
- O-Phospho-L-serine => L-Cysteine. O-Phospho-L-serine + Hydrogen sulfide <=> L-Cysteine + Orthophosphate (R07274, EC 2.5.1.47). Catalysed by cysteine synthase: cysK.

This pathway is Biosynthesis of amino acids - Proteiniclasticum sp. QWL-01.
KEGG pathway proq01230
Class: Pathway map

This map presents a modular architecture of the biosynthesis pathways of twenty amino acids, which may be viewed as consisting of the core part and its extensions. The core part is the KEGG module for conversion of three-carbon compounds from glyceraldehyde-3P to pyruvate, together with the pathways around serine and glycine. This KEGG module is the most conserved one in the KEGG MODULE database and is found in almost all the completely sequenced genomes. The extensions are the pathways containing the reaction modules RM001, RM033, RM032, and RM002 for biosynthesis of branched-chain amino acids (left) and basic amino acids (bottom), and the pathways for biosynthesis of histidine and aromatic amino acids (top right). It is interesting to note that the so-called essential amino acids that cannot be synthesized in human and other organisms generally appear in these extensions. Furthermore, the bottom extension of basic amino acids appears to be most divergent containing multiple pathways for lysine biosynthesis and multiple gene sets for arginine biosynthesis.

Modules complete in this genome
- Cysteine biosynthesis, serine => cysteine (M00021)
- Ornithine biosynthesis, glutamate => ornithine (M00028)
- Glycolysis, core module involving three-carbon compounds (M00002)
- Pentose phosphate pathway, non-oxidative phase, fructose-6P => ribose-5P (M00007)
- Proline biosynthesis, glutamate => proline (M00015)
- Lysine biosynthesis, succinyl-DAP pathway, aspartate => lysine (M00016)
- Leucine biosynthesis, 2-oxoisovalerate => 2-oxoisocaproate (M00432)
